Path2Models BMID000000142312: Thiamine metabolism
Organism: Chlamydia trachomatis L2b/CV204
3 reactions and 5 genes.
The model assigns no subsystems; reactions are grouped by the KEGG pathway of their KEGG reaction, so a group may be only a fragment of its pathway. Arrows are two-way because the pipeline did not curate directions.

reaction | equation | compartment | EC | gene rule | PMID
L-cysteine:[ThiI] sulfurtransferase | L-cysteine zwitterion + [Enzyme]-cysteine <-> L-alanine zwitterion + [Enzyme]-S-sulfanylcysteine | intracellular | 2.8.1.7 | L2BCV204_00263 or L2BCV204_00726 or L2BCV204_00761 | -
1-Deoxy-D-xylulose-5-phosphate pyruvate-lyase (carboxylating) | H(+) + pyruvate + D-glyceraldehyde 3-phosphate <-> CO(2) + 1-deoxy-D-xylulose 5-phosphate(2-) | intracellular | 2.2.1.7 | L2BCV204_00341 or MetaCyc_GJU4_350_MONOMER | -
2-(2-carboxy-4-methylthiazol-5-yl)ethyl phosphate isomerase | 2-(2-carboxy-4-methylthiazol-5-yl)ethyl phosphate <-> (R,Z)- 2-(2-carboxy-4-methylthiazol-5(2H)-ylidene)ethyl phosphate | intracellular | 5.3.99.10 | - | -

Genes: L2BCV204_00263, L2BCV204_00726, L2BCV204_00761, L2BCV204_00341, MetaCyc_GJU4_350_MONOMER